Path2Models BMID000000142450: Pyruvate metabolism
Organism: Lactococcus garvieae (strain Lg2)
26 reactions and 29 genes.
The model assigns no subsystems; reactions are grouped by the KEGG pathway of their KEGG reaction, so a group may be only a fragment of its pathway. Arrows are two-way because the pipeline did not curate directions.

- CoA + acetoacetyl-CoA(4-) ⇌ 2 acetyl-CoA(4-) in the intracellular. Acetyl-CoA:acetyl-CoA C-acetyltransferase (EC 2.3.1.16, 2.3.1.9), encoded by LCGL_1242. KEGG R00238.
- dihydrolipoylprotein + acetyl-CoA(4-) ⇌ CoA + [Dihydrolipoyllysine-residue acetyltransferase] S-acetyldihydrolipoyllysine in the intracellular. acetyl-CoA:enzyme N6-(dihydrolipoyl)lysine S-acetyltransferase (EC 2.3.1.12), encoded by LCGL_0030 or LCGL_0029 or LCGL_0031 or LCGL_0032. KEGG R02569.
- H(+) + [Dihydrolipoyllysine-residue acetyltransferase] S-acetyldihydrolipoyllysine + Thiamine diphosphate ⇌ 2-Hydroxyethyl-ThPP + Enzyme N6-(lipoyl)lysine in the intracellular. R03270 (EC 1.2.4.1), encoded by LCGL_0031 or LCGL_0032 or LCGL_0029 or LCGL_0030. KEGG R03270.
- H(+) + H(+) + pyruvate + Thiamine diphosphate ⇌ CO(2) + 2-Hydroxyethyl-ThPP in the intracellular. pyruvate:thiamin diphosphate acetaldehydetransferase (decarboxylating) (EC 1.2.4.1, 2.2.1.6, 4.1.1.1), encoded by LCGL_0031 or LCGL_0032 or LCGL_1036 or LCGL_0029 or LCGL_0030. KEGG R00014.
- NAD(+) + (S)-malate ⇌ NADH(2-) + CO(2) + pyruvate in the intracellular. (S)-malate:NAD+ oxidoreductase (decarboxylating) (EC 1.1.1.38, 1.1.1.39, 1.1.1.40, 4.1.1.3), encoded by LCGL_1022. KEGG R00214.
- H(+) + pyruvate + dioxygen + phosphate ⇌ CO(2) + hydrogen peroxide + acetyl phosphate(2-) in the intracellular. Pyruvate:oxygen 2-oxidoreductase (phosphorylating) (EC 1.2.3.3), encoded by LCGL_0962. KEGG R00207.
- CoA + acetyl phosphate(2-) ⇌ acetyl-CoA(4-) + phosphate in the intracellular. acetyl-CoA:phosphate acetyltransferase (EC 2.3.1.8), encoded by LCGL_0696. KEGG R00230.
- H(+) + NADH(2-) + acetyl-CoA(4-) ⇌ CoA + acetaldehyde + NAD(+) in the intracellular. acetaldehyde:NAD+ oxidoreductase (CoA-acetylating) (EC 1.2.1.10), encoded by LCGL_1883. KEGG R00228.
- H(+) + NADH(2-) + pyruvate ⇌ (S)-lactate + NAD(+) in the intracellular. (S)-Lactate:NAD+ oxidoreductase (EC 1.1.1.27), encoded by LCGL_0168 or LCGL_0416 or LCGL_1335. KEGG R00703.
- 2 H(+) + pyruvate + 2 ferrocytochrome c ⇌ (S)-lactate + 2 ferricytochrome c in the intracellular. (S)-Lactate:ferricytochrome-c 2-oxidoreductase (EC 1.1.2.3), encoded by LCGL_0168 or LCGL_0416 or LCGL_1335. KEGG R00196.
- pyruvate + (S)-malate ⇌ (S)-lactate + oxaloacetate in the intracellular. (S)-Lactate:oxaloacetate oxidoreductase (EC 1.1.99.7), encoded by LCGL_0168 or LCGL_0416 or LCGL_1335. KEGG R01447.
- pyruvate + ATP + bicarbonate ⇌ H(+) + oxaloacetate + ADP + phosphate in the intracellular. Pyruvate:carbon-dioxide ligase (ADP-forming) (EC 6.4.1.1), encoded by LCGL_0360. KEGG R00344.
- H(+) + oxaloacetate ⇌ CO(2) + pyruvate in the intracellular. oxaloacetate carboxy-lyase (pyruvate-forming) (EC 1.1.1.38, 1.1.1.40, 4.1.1.-, 4.1.1.3), encoded by LCGL_0360. KEGG R00217, R00219.
- H(+) + CO(2) + reduced ferredoxin + acetyl-CoA(4-) ⇌ CoA + oxidized ferredoxin + pyruvate in the intracellular. pyruvate:ferredoxin 2-oxidoreductase (CoA-acetylating) (EC 1.2.7.-, 1.2.7.1), encoded by LCGL_0029 or LCGL_0030 or LCGL_0031 or LCGL_0032 or LCGL_0355 or LCGL_0303. KEGG R01196.
- pyruvate + ATP ⇌ H(+) + ADP + phosphoenolpyruvate in the intracellular. ATP:pyruvate 2-O-phosphotransferase (EC 2.7.1.40), encoded by LCGL_1336 or LCGL_0941. KEGG R00200.
- pyruvate + ATP + phosphate ⇌ H(+) + diphosphate(3-) + AMP + phosphoenolpyruvate in the intracellular. ATP:pyruvate,phosphate phosphotransferase (EC 2.7.9.1), encoded by LCGL_0982. KEGG R00206.
- pyruvate + ribonucleoside triphosphate ⇌ ribonucleoside diphosphate + phosphoenolpyruvate in the intracellular. NTP:pyruvate O2-phosphotransferase (EC 2.7.1.40), encoded by LCGL_1336. KEGG R02320.
- H2O + pyruvate + ATP ⇌ 2 H(+) + AMP + phosphoenolpyruvate + phosphate in the intracellular. ATP:pyruvate,water phosphotransferase (EC 2.7.9.2), encoded by LCGL_1336. KEGG R00199.
- acetyl phosphate(2-) + phosphate ⇌ diphosphate(3-) + acetate in the intracellular. diphosphate:acetate phosphotransferase (EC 2.7.2.12), encoded by LCGL_1752 or LCGL_1753. KEGG R00320.
- acetyl phosphate(2-) + ADP ⇌ acetate + ATP in the intracellular. ATP:acetate phosphotransferase (EC 2.7.2.1, 2.7.2.15), encoded by LCGL_1752 or LCGL_1753. KEGG R00315.
- H2O + acetyl phosphate(2-) ⇌ H(+) + acetate + phosphate in the intracellular. Acetyl phosphate phosphohydrolase (EC 3.6.1.7), encoded by LCGL_1547. KEGG R00317.
- CoA + pyruvate ⇌ acetyl-CoA(4-) + formate in the intracellular. Acetyl-CoA:formate C-acetyltransferase (EC 1.97.1.4, 2.3.1.54), encoded by LCGL_0355 or LCGL_0029 or LCGL_0030 or LCGL_0031 or LCGL_0032. KEGG R00212.
- H(+) + malonyl-CoA(5-) + ADP + phosphate ⇌ acetyl-CoA(4-) + ATP + bicarbonate in the intracellular. Acetyl-CoA:carbon-dioxide ligase (ADP-forming) (EC 6.4.1.2), encoded by LCGL_0537 or LCGL_0539 or LCGL_0541 or LCGL_0542. KEGG R00742.
- H(+) + NADH(2-) + Enzyme N6-(lipoyl)lysine ⇌ dihydrolipoylprotein + NAD(+) in the intracellular. enzyme N6-(dihydrolipoyl)lysine:NAD+ oxidoreductase (EC 1.8.1.4), encoded by LCGL_0029 or LCGL_0030 or LCGL_0031 or LCGL_0032. KEGG R07618.
- methylglyoxal + glutathione ⇌ (R)-S-lactoylglutathionate(1-) in the intracellular. (R)-S-Lactoylglutathione methylglyoxal-lyase (isomerizing) (EC 4.4.1.5), encoded by LCGL_0362 or LCGL_1745. KEGG R02530.
- succinate(2-) + Ubiquinone ⇌ Ubiquinol + fumarate(2-) in the intracellular. Succinate:ubiquinone oxidoreductase (EC 1.3.5.1), encoded by LCGL_1232. KEGG R02164.

Genes: LCGL_0031, LCGL_0032, LCGL_1036, LCGL_0029, LCGL_0030, LCGL_0168, LCGL_0416, LCGL_1335, LCGL_1336, LCGL_0941, LCGL_0360, LCGL_1242, LCGL_1883, LCGL_0696, LCGL_1752, LCGL_1753, LCGL_0982, LCGL_0362, LCGL_1745, LCGL_1022, LCGL_0355, LCGL_0962, LCGL_0537, LCGL_0539, LCGL_0541, LCGL_0542, LCGL_1547, LCGL_0303, LCGL_1232